# Cardiolipin Biosynthesis CL(i-12:0/i-17:0/a-17:0/a-17:0) (SMP0052735, PW053643)

Organism: Homo sapiens
Category: Disease

## Description
Cardiolipin (CL) is an important component of the inner mitochondrial membrane where it constitutes about 20% of the total lipid composition. It is essential for the optimal function of numerous enzymes that are involved in mitochondrial energy metabolism. (Wikipedia) Cardiolipin biosynthesis occurs mainly in the mitochondria, but there also exists an alternative synthesis route for CDP-diacylglycerol that takes place in the endoplasmic reticulum. This second route may supplement this pathway. All membrane-localized enzymes are coloured dark green in the image. First, dihydroxyacetone phosphate (or glycerone phosphate) from glycolysis is used by the cytosolic enzyme glycerol-3-phosphate dehydrogenase [NAD(+)] to synthesize sn-glycerol 3-phosphate. Second, the mitochondrial outer membrane enzyme glycerol-3-phosphate acyltransferase esterifies an acyl-group to the sn-1 position of sn-glycerol 3-phosphate to form 1-acyl-sn-glycerol 3-phosphate (lysophosphatidic acid or LPA). Third, the enzyme 1-acyl-sn-glycerol-3-phosphate acyltransferase converts LPA into phosphatidic acid (PA or 1,2-diacyl-sn-glycerol 3-phosphate) by esterifying an acyl-group to the sn-2 position of the glycerol backbone. PA is then transferred to the inner mitochondrial membrane to continue cardiolipin synthesis. Fourth, magnesium-dependent phosphatidate cytidylyltransferase catalyzes the conversion of PA into CDP-diacylglycerol. Fifth, CDP-diacylglycerol--glycerol-3-phosphate 3-phosphatidyltransferase synthesizes phosphatidylglycerophosphate (PGP). Sixth, phosphatidylglycerophosphatase and protein-tyrosine phosphatase dephosphorylates PGP to form phosphatidylglycerol (PG). Last, cardiolipin synthase catalyzes the synthesis of cardiolipin by transferring a phosphatidyl group from a second CDP-diacylglycerol to PG. It requires a divalent metal cation cofactor. Newly synthesized cardiolipins undergo remodeling, a process carried out by the enzyme tafazzin. A mutated tafazzin gene disrupts this post-synthetic remodeling and causes Barth syndrome (BTHS), an X-linked human disease (PMID: 16973164). BTHS patients seem to lack acyl specificity and consequently, many potential cardiolipin species can exist (PMID: 16226238).

## Proteins
Phosphatidate cytidylyltransferase 2 (CDS2, O95674); Cardiolipin synthase (CRLS1, Q9UJA2); CDP-diacylglycerol--glycerol-3-phosphate 3-phosphatidyltransferase, mitochondrial (PGS1, Q32NB8); Glycerol-3-phosphate acyltransferase 1, mitochondrial (GPAM, Q9HCL2); Glycerol-3-phosphate dehydrogenase [NAD(+)], cytoplasmic (GPD1, P21695); Phosphatidylglycerophosphatase and protein-tyrosine phosphatase 1 (PTPMT1, Q8WUK0); 1-acyl-sn-glycerol-3-phosphate acyltransferase epsilon (AGPAT5, Q9NUQ2)

## Metabolites
CDP-DG(a-17:0/a-17:0); CDP-DG(i-12:0/i-17:0); CL(i-12:0/i-17:0/a-17:0/a-17:0); Coenzyme A; Cytidine monophosphate; Cytidine triphosphate; Dihydroxyacetone phosphate; Glycerol 3-phosphate; Hydrogen Ion; Isododecanoyl-CoA; Isoheptadecanoyl-CoA; LPA(i-12:0/0:0); NAD; NADH; PA(i-12:0/i-17:0); PG(i-12:0/i-17:0); PGP(i-12:0/i-17:0); Phosphate; Pyrophosphate; Water

## Reactions and transport
1. NADH + Dihydroxyacetone phosphate + Hydrogen Ion => NAD + Glycerol 3-phosphate; catalyst: Glycerol-3-phosphate dehydrogenase [NAD(+)], cytoplasmic (GPD1)
2. Isododecanoyl-CoA + Glycerol 3-phosphate => Coenzyme A + LPA(i-12:0/0:0); catalyst: Glycerol-3-phosphate acyltransferase 1, mitochondrial (GPAM)
3. LPA(i-12:0/0:0) + Isoheptadecanoyl-CoA => Coenzyme A + PA(i-12:0/i-17:0); catalyst: 1-acyl-sn-glycerol-3-phosphate acyltransferase epsilon (AGPAT5)
4. Cytidine triphosphate + PA(i-12:0/i-17:0) => CDP-DG(i-12:0/i-17:0) + Pyrophosphate; catalyst: Phosphatidate cytidylyltransferase 2 (CDS2); EC 2.7.7.41
5. CDP-DG(i-12:0/i-17:0) + Glycerol 3-phosphate => Cytidine monophosphate + PGP(i-12:0/i-17:0); catalyst: CDP-diacylglycerol--glycerol-3-phosphate 3-phosphatidyltransferase, mitochondrial (PGS1); EC 2.7.8.5
6. PGP(i-12:0/i-17:0) + Water => PG(i-12:0/i-17:0) + Phosphate; catalyst: Phosphatidylglycerophosphatase and protein-tyrosine phosphatase 1 (PTPMT1)
7. CDP-DG(a-17:0/a-17:0) + PG(i-12:0/i-17:0) => Cytidine monophosphate + CL(i-12:0/i-17:0/a-17:0/a-17:0); catalyst: Cardiolipin synthase (CRLS1)

## Linked pathways
Glycolysis via Dihydroxyacetone phosphate

## References
PMID 16678169, PMID 21173190, PMID 22409430, PMID 18238778, PMID 16460752, PMID 24549054, PMID 7772607, PMID 14702039, PMID 17974005